iZM363 (opencobra/m_model_collection): genome-scale metabolic model of an organism or community that the file does not name
File iZM363.xml in the GitHub repository opencobra/m_model_collection.

The model has 880 reactions, 904 metabolites and 0 genes. Metabolites by compartment: no Compartment 778, extracellular 125, periplasm 1.
The model file names no subsystems; reactions are grouped by the subsystem or pathway that their identifiers have in BiGG, VMH, KEGG or MetaCyc, so a group may be only a fragment of its pathway.

Subsystems (reactions, genes):
- Reactions with no subsystem: 601, 0
- Transport: 150, 0
- Exchange and demand reactions: 122, 0
- Membrane Lipid Metabolism: 6, 0
- Fatty acid synthesis: 1, 0

Biomass reaction Biomass: 0.195 rna + 0.028 hopanoids + 82.638 ATP C10H12N5O13P3 + 0.025 cw + 0.025 carbo + 0.038 sm + 0.053 phospholipid + 0.027 DNA + 0.605 protein + 0.004 TAG => 82.638 ADP C10H12N5O10P2 + Biomass